Ascorbate and aldarate metabolism in Streptococcus agalactiae GB00013
Subsystem of AGORA2 Streptococcus agalactiae GB00013, a genome-scale metabolic model of Streptococcus agalactiae GB00013, version 2.01. It holds 3 reactions and 5 genes.

1. L-ascorbate 6-phosphate lactonase (ASCBPL), EC 3.1.1.-
   L-ascorbate-6-phosphate + H2O -> 3-keto-L-gulonate-6-phosphate + H+  (cytosol)
   Genes: SAG0303_RS111230

2. galactarate dehydratase (GALCTD), EC 4.2.1.42
   D-Galactarate -> 5-Dehydro-4-deoxy-D-glucarate + H2O  (cytosol)
   Genes: WP_000134275.1 or SAG0303_RS113025 or SAG0303_RS113780

3. L-Gulono-1,4-lactone lactonohydrolase (LGCN14LACH)
   L-gulono-1,4-lactone + H2O <-> L-gulonate + H+  (cytosol)
   Genes: WP_000240202.1